Galactose metabolism in Homo sapiens
Subsystem of blankName (saracardoso/Metabolic_Models), a genome-scale metabolic model of Homo sapiens. It holds 21 reactions and 29 genes.

reaction | equation | compartment | EC | gene rule | PMID
MAR04130 | ATP + galactose → ADP + alpha-D-galactose-1-phosphate + H+ | cytosol | 2.7.1.6 | GALK1 or GALK2 | -
MAR04131 | glucose-1-phosphate + UDP-galactose ⇌ alpha-D-galactose-1-phosphate + UDP-glucose | cytosol | 2.7.7.12 | GALT | -
MAR08767 | alpha-D-galactose-1-phosphate + H+ + UTP → PPi + UDP-galactose | cytosol | 2.7.7.12 | GALT | -
MAR04128 | UDP-galactose → UDP-glucose | cytosol | 5.1.3.2 | GALE | 191453, 845161 Closed in the default model.
MAR04132 | galactose-1-phosphate + UDP-glucose → glucose-1-phosphate + UDP-galactose | cytosol | 2.7.7.12 | GALT | 10993714
MAR03944 | glucose-1-phosphate + H+ + UTP → PPi + UDP-glucose | cytosol | 2.7.7.9 | UGP2 | 223665, 4433565, 4436332, 6318818, 6320876, 8612650
MAR04303 | H2O + sucrose → fructose + glucose | extracellular | 3.2.1.10, 3.2.1.20, 3.2.1.48 | SI or GAA or GANC or MGAM | 12055199
MAR04832 | 3-keto-beta-D-galactose + glucose → 3-ketolactose + H2O | extracellular | 3.2.1.23 | LCT and GLB1L and GLB1 and TMPPE | 3109378 Closed in the default model.
MAR04831 | lactose + NAD+ ⇌ 3-ketolactose + H+ + NADH | extracellular | 1.1.99.13 | - | -
MAR04414 | ATP + galactose → ADP + galactose-1-phosphate + H+ | cytosol | 2.7.1.6 | GALK1 or GALK2 or FAM227B | 8908517
MAR04415 | H2O + lactose → galactose + glucose | extracellular | 3.2.1.23, 3.2.1.108 | LCT and GLB1L and GLB1 and TMPPE | 6786877 Closed in the default model.
MAR04416 | galactosylglycerol + H2O → galactose + glycerol | extracellular | 3.2.1.22, 3.2.1.23 | GLA or GLB1 or RPL36A | 3569296
MAR07674 | glucose + UDP-galactose → H+ + lactose + UDP | Golgi apparatus | 2.4.1.22 | B4GALT1 or B4GALT2 or LALBA | - Closed in the default model.
MAR08761 | ATP + D-tagatose → ADP + D-tagatose-6-phosphate + H+ | cytosol | 2.7.1.3 | KHK | - Closed in the default model.
MAR04775 | D-tagatose-6-phosphate + ITP → H+ + IDP + tagatose-1,6-bisphosphate | cytosol | 2.7.1.11 | PFKP or PFKL or PFKM | 131802, 1810251 Closed in the default model.
MAR04774 | CDP + H+ + tagatose-1,6-bisphosphate → CTP + D-tagatose-6-phosphate | cytosol | 2.7.1.11 | PFKP or PFKL or PFKM | 131802, 1810251, 193556, 2987258, 6091737 Closed in the default model.
MAR08762 | D-tagatose-6-phosphate → DHAP + glyceraldehyde | cytosol | 4.1.2.13 | ALDOC or ALDOB or ALDOA or LOC112694756 | - Closed in the default model.
MAR08764 | H2O + lactose → galactose + glucose | lysosome | 3.2.1.108 | LCT | - Closed in the default model.
MAR08766 | galactose + H+ + NADPH ⇌ galactitol + NADP+ | cytosol | 1.1.1.21 | AKR1B1 or AKR1B10 | -
MAR01472: Ketohexokinase (D-Tagatose) | ATP + D-tagatose → ADP + H+ + D-Tagatose 1-Phosphate | cytosol | 2.7.1.3 | KHK | 2996495, 6284103, 6298387 Closed in the default model.
MAR01038: D-Tagatose 1-Phosphate D-Glyceraldehyde-3-Phosphate-Lyase | D-Tagatose 1-Phosphate → DHAP + glyceraldehyde | cytosol | 4.1.2.13 | ALDOB | 2996495, 6284103, 6298387 Closed in the default model.